Glycolysis / Gluconeogenesis in Cloacibacillus porcorum (metagenomic species pangenome msp_0279)
Subsystem of Gut microbiome atlas model msp_0279, a genome-scale metabolic model of Cloacibacillus porcorum (metagenomic species pangenome msp_0279). It holds 14 reactions.
The model file names no subsystems; reactions are grouped by the subsystem or pathway that their identifiers have in BiGG, VMH, KEGG or MetaCyc, so a group may be only a fragment of its pathway.

1. ATP:oxaloacetate carboxy-lyase (transphosphorylating) (rxn00247), EC 4.1.1.49
   ATP + Oxaloacetate + H+ → ADP + CO2 + Phosphoenolpyruvate  (cytosol)

2. ATP:pyruvate O2-phosphotransferase (rxn00148), EC 2.7.1.40
   ADP + Phosphoenolpyruvate → ATP + Pyruvate  (cytosol)

3. pyruvate:thiamin diphosphate acetaldehydetransferase (rxn00011), EC 1.2.4.1, 2.2.1.6, 4.1.1.1
   Pyruvate + TPP + H+ → CO2 + 2-Hydroxyethyl-ThPP  (cytosol)

4. pyruvate:ferredoxin 2-oxidoreductase (CoA-acetylating) (rxn13974), EC 1.2.7.1
   CoA + Pyruvate + 2 Oxidizedferredoxin → CO2 + Acetyl-CoA + 2 H+ + 2 Reducedferredoxin  (cytosol)

5. 2-Phospho-D-glycerate hydro-lyase (rxn00459), EC 4.2.1.11
   2-Phospho-D-glycerate ⇌ H2O + Phosphoenolpyruvate  (cytosol)

6. Ethanol:NAD+ oxidoreductase (rxn00543), EC 1.1.1.1, 1.1.1.71
   NAD + Ethanol ⇌ NADH + H+ + Acetaldehyde  (cytosol)

7. Acetaldehyde:NAD+ oxidoreductase (rxn00506), EC 1.2.1.3, 1.2.1.5
   H2O + NAD + Acetaldehyde → NADH + Acetate + 2 H+  (cytosol)

8. alpha-D-Glucose 1-phosphate 1,6-phosphomutase (rxn00704), EC 5.4.2.2, 5.4.2.5
   Glucose-1-phosphate ⇌ D-glucose-6-phosphate  (cytosol)

9. alpha-D-Glucose 6-phosphate ketol-isomerase (rxn01977), EC 5.1.3.15, 5.3.1.9
   D-glucose-6-phosphate ⇌ beta-D-Glucose 6-phosphate  (cytosol)

10. beta-D-Glucose 6-phosphate ketol-isomerase (rxn02380), EC 5.3.1.9
   beta-D-Glucose 6-phosphate ⇌ D-fructose-6-phosphate  (cytosol)

11. D-Glyceraldehyde-3-phosphate ketol-isomerase (rxn00747), EC 5.3.1.1
   Glyceraldehyde3-phosphate ⇌ Glycerone-phosphate  (cytosol)

12. D-Glyceraldehyde-3-phosphate:NAD+ oxidoreductase(phosphorylating) (rxn00781), EC 1.2.1.12, 1.2.1.13, 1.2.1.59
   NAD + Phosphate + Glyceraldehyde3-phosphate ⇌ NADH + 1,3-Bisphospho-D-glycerate  (cytosol)

13. ATP:3-phospho-D-glycerate 1-phosphotransferase (rxn01100), EC 2.7.2.3
   ADP + 1,3-Bisphospho-D-glycerate → ATP + H+ + 3-Phosphoglycerate  (cytosol)

14. 2-Phospho-D-glycerate 2,3-phosphomutase (rxn01106), EC 5.4.2.1, 5.4.2.4
   2-Phospho-D-glycerate ⇌ 3-Phosphoglycerate  (cytosol)